Reference model reut: Fatty acid biosynthesis
Organism: Cupriavidus necator H16
34 reactions and 40 genes.

1. 3-hydroxyacyl-CoA dehydrogenase (acetoacetyl-CoA), EC 1.1.1.35
   (S)-3-Hydroxybutanoyl-CoA + NAD+ => H+ + Acetoacetyl-CoA + Nicotinamide adenine dinucleotide -reduced  (cytosol)
   Genes: (H16_A1888) or (H16_B1652) or (H16_A0602) or (H16_B0388) or (H16_B0724) or (H16_A1102) or (H16_A0282)

2. acetyl-CoA Cacetyltransferase, EC 2.3.1.9
   2 Acetyl-CoA <=> CoA + Acetoacetyl-CoA  (cytosol)
   Genes: (H16_A1720) or (H16_B0662) or (H16_A1713) or (H16_A0867) or (H16_A0868) or (H16_B0668) or (H16_A0872) or (H16_B0406) or (H16_B1369) or (H16_A0170) or (H16_A1445) or (H16_A1438) or (H16_A2148) or (H16_B0759) or (H16_B0380) or (H16_B0381) or (H16_A1528) or (H16_A1297) or (H16_A1887) or (H16_B1771)

3. acyl-CoA dehydrogenase (butanoyl-CoA), EC 1.3.99.2
   H+ + FAD + Butanoyl-CoA <=> Crotonoyl-CoA + FADH2  (cytosol)
   Genes: (H16_B1371) or (H16_B0850) or (H16_B0752) or (H16_A0172) or (H16_B0485)

4. Fatty acid metabolism (tetradecanoic acid; c14:1), EC 6.2.1.3, 1.3.99.3, 4.2.1.17, 1.1.1.35
   Myristoleic acid + ATP + 6 FAD + 6 NAD+ + 7 CoA => 6 FADH2 + AMP + H+ + Diphosphate + 7 Acetyl-CoA + 6 Nicotinamide adenine dinucleotide -reduced  (cytosol)

5. biotin carboxylase, EC 6.3.4.14
   ATP + Bicarbonate + Acetyl-CoA => Malonyl-CoA + Phosphate + H+ + ADP  (cytosol)
   Genes: (H16_B1757) or (H16_A3290) or (H16_A0184) or (H16_A3172)

6. Malonyl-CoA-ACP transacylase, EC 2.3.1.39
   Acyl-carrier protein + Malonyl-CoA <=> CoA + Malonyl-[acyl-carrier protein]  (cytosol)
   Genes: (H16_A1971) or (H16_A2568)

7. Fatty acid biosynthesis (pentadecanoic acid; c15:0), EC 2.3.1.41, 2.3.1.179, 2.3.1.180, 1.1.1.100
   6 Malonyl-[acyl-carrier protein] + 12 Nicotinamide adenine dinucleotide phosphate -reduced + 18 H+ + propionyl-[acyl carrier protein] => 6 Acyl-carrier protein + 6 CO2 + pentadecanoyl-ACP (C15:0 ACP) + 12 NADP+ + 6 H2O  (cytosol)

8. Acetyl-CoA ACP transacylase, EC 2.3.1.179, 2.3.1.180, 2.3.1.86, 2.3.1.41
   Acetyl-CoA + Acyl-carrier protein <=> Acetyl-ACP + CoA  (cytosol)

9. Fatty acid biosynthesis (tetradecanoic acid; c14:0), EC 2.3.1.41, 2.3.1.179, 2.3.1.180, 1.1.1.100
   18 H+ + 12 Nicotinamide adenine dinucleotide phosphate -reduced + 6 Malonyl-[acyl-carrier protein] + Acetyl-ACP => Myristoyl-[acyl-carrier protein] + 6 Acyl-carrier protein + 6 CO2 + 6 H2O + 12 NADP+  (cytosol)

10. Propionyl-CoA ACP transacylase, EC 2.3.1.179, 2.3.1.180, 2.3.1.86
   Acyl-carrier protein + Propanoyl-CoA <=> CoA + propionyl-[acyl carrier protein]  (cytosol)

11. Fatty acid biosynthesis (pentadecanoic acid; c15:1), EC 2.3.1.41, 2.3.1.179, 2.3.1.180, 1.1.1.100
   6 Malonyl-[acyl-carrier protein] + 11 Nicotinamide adenine dinucleotide phosphate -reduced + 17 H+ + propionyl-[acyl carrier protein] => 6 H2O + pentadecenoyl-ACP (C15:1 ACP) + 6 Acyl-carrier protein + 6 CO2 + 11 NADP+  (cytosol)

12. Fatty acid biosynthesis (heptadecanoic acid; c17:1), EC 2.3.1.41, 2.3.1.179, 2.3.1.180, 1.1.1.100
   7 Malonyl-[acyl-carrier protein] + propionyl-[acyl carrier protein] + 20 H+ + 13 Nicotinamide adenine dinucleotide phosphate -reduced => 7 Acyl-carrier protein + 13 NADP+ + 7 H2O + 7 CO2 + heptadecenoyl-ACP (C17:1 ACP)  (cytosol)

13. Fatty acid biosynthesis (heptadecanoic acid; c17:0), EC 2.3.1.41, 2.3.1.179, 2.3.1.180, 1.1.1.100
   propionyl-[acyl carrier protein] + 7 Malonyl-[acyl-carrier protein] + 21 H+ + 14 Nicotinamide adenine dinucleotide phosphate -reduced => 7 CO2 + 7 Acyl-carrier protein + heptadecanoyl-ACP (C17:0 ACP) + 7 H2O + 14 NADP+  (cytosol)

14. Fatty acid biosynthesis (nonadecanoic acid; c19:0), EC 2.3.1.41, 2.3.1.179, 2.3.1.180, 1.1.1.100
   16 Nicotinamide adenine dinucleotide phosphate -reduced + propionyl-[acyl carrier protein] + 24 H+ + 8 Malonyl-[acyl-carrier protein] => 8 Acyl-carrier protein + nonadecanoyl-ACP (C19:0 ACP) + 8 CO2 + 16 NADP+ + 8 H2O  (cytosol)

15. Fatty acid biosynthesis (tetradecanoic acid; c14:1), EC 2.3.1.41, 2.3.1.179, 2.3.1.180, 1.1.1.100
   6 Malonyl-[acyl-carrier protein] + 11 Nicotinamide adenine dinucleotide phosphate -reduced + 17 H+ + Acetyl-ACP => 6 CO2 + cis-tetradec-7-enoyl-[acyl-carrier protein] (n-C14:1) + 6 H2O + 6 Acyl-carrier protein + 11 NADP+  (cytosol)

16. Fatty acid biosynthesis (dodecanoic acid; c12:0), EC 2.3.1.41, 2.3.1.179, 2.3.1.180, 1.1.1.100
   5 Malonyl-[acyl-carrier protein] + 10 Nicotinamide adenine dinucleotide phosphate -reduced + Acetyl-ACP + 15 H+ => 5 CO2 + 5 Acyl-carrier protein + 5 H2O + 10 NADP+ + Dodecanoyl-[acyl-carrier protein]  (cytosol)

17. beta-ketoacyl-ACP synthase, EC 2.3.1.41
   Acetyl-ACP + Malonyl-[acyl-carrier protein] + H+ => Acyl-carrier protein + CO2 + Acetoacetyl-[acp]  (cytosol)

18. Fatty acid biosynthesis (hexadecanoic acid; c16:1), EC 2.3.1.41, 2.3.1.179, 2.3.1.180, 1.1.1.100
   7 Malonyl-[acyl-carrier protein] + 21 H+ + Acetyl-ACP + 13 Nicotinamide adenine dinucleotide phosphate -reduced => cis-hexadec-9-enoyl-[acyl-carrier protein] + 7 Acyl-carrier protein + 7 CO2 + 7 H2O + 13 NADP+  (cytosol)

19. Fatty acid biosynthesis (hexadecanoic acid; c16:0), EC 2.3.1.41, 2.3.1.179, 2.3.1.180, 1.1.1.100
   14 Nicotinamide adenine dinucleotide phosphate -reduced + Acetyl-ACP + 22 H+ + 7 Malonyl-[acyl-carrier protein] => Palmitoyl-ACP (n-C16:0ACP) + 7 CO2 + 7 Acyl-carrier protein + 7 H2O + 14 NADP+  (cytosol)

20. Fatty acid biosynthesis (octadecanoic acid; c18:1), EC 2.3.1.41, 2.3.1.179, 2.3.1.180, 1.1.1.100
   Acetyl-ACP + 8 Malonyl-[acyl-carrier protein] + 15 Nicotinamide adenine dinucleotide phosphate -reduced + 24 H+ => 8 H2O + 15 NADP+ + cis-octadec-11-enoyl-[acyl-carrier protein] (n-C18:1) + 8 CO2 + 8 Acyl-carrier protein  (cytosol)

21. Fatty acid biosynthesis (octadecanoic acid; c18:0), EC 2.3.1.41, 2.3.1.179, 2.3.1.180, 1.1.1.100
   Acetyl-ACP + 25 H+ + 8 Malonyl-[acyl-carrier protein] + 16 Nicotinamide adenine dinucleotide phosphate -reduced => 8 H2O + 16 NADP+ + 8 CO2 + 8 Acyl-carrier protein + Octadecanoyl-ACP (n-C18:0ACP)  (cytosol)

22. beta-ketoacyl-ACP synthase, EC 2.3.1.41
   Malonyl-[acyl-carrier protein] + H+ + Acetyl-CoA => CoA + CO2 + Acetoacetyl-[acp]  (cytosol)

23. acetyl-CoA carboxylase, EC 6.4.1.2
   Acetyl-CoA + Bicarbonate + ATP => H+ + ADP + Malonyl-CoA + Phosphate  (cytosol)
   Genes: H16_A1223 and H16_A2611

24. Fatty acid metabolism (tetradecanoic acid; c14:0), EC 6.2.1.3, 1.3.99.3, 4.2.1.17, 1.1.1.35
   Tetradecanoic acid + 6 NAD+ + ATP + 6 FAD + 7 CoA => Diphosphate + 6 FADH2 + 7 Acetyl-CoA + 6 Nicotinamide adenine dinucleotide -reduced + AMP + H+  (cytosol)

25. Fatty acid metabolism (pentadecanoic acid; c15:1), EC 6.2.1.3, 1.3.99.3, 4.2.1.17, 1.1.1.35
   6 NAD+ + 7 CoA + pentadecenoic acid (C15:1) + 6 FAD + ATP => 6 FADH2 + Propanoyl-CoA + 6 Nicotinamide adenine dinucleotide -reduced + AMP + 6 Acetyl-CoA + Diphosphate + H+  (cytosol)

26. Fatty acid metabolism (pentadecanoic acid; c15:0), EC 6.2.1.3, 1.3.99.3, 4.2.1.17, 1.1.1.35
   6 NAD+ + pentadecanoic acid (C15:0) + 6 FAD + ATP + 7 CoA => Diphosphate + 6 FADH2 + AMP + 6 Nicotinamide adenine dinucleotide -reduced + 6 Acetyl-CoA + Propanoyl-CoA + H+  (cytosol)

27. Fatty acid metabolism (dodecanoic acid; c12:0), EC 6.2.1.3, 1.3.99.3, 4.2.1.17, 1.1.1.35
   6 CoA + Dodecanoate + ATP + 5 FAD + 5 NAD+ => H+ + AMP + 5 Nicotinamide adenine dinucleotide -reduced + 5 FADH2 + Diphosphate + 6 Acetyl-CoA  (cytosol)

28. Fatty acid metabolism (octadecanoic acid; c18:0), EC 6.2.1.3, 1.3.99.3, 4.2.1.17, 1.1.1.35
   8 FAD + 9 CoA + Octadecanoic acid + 8 NAD+ + ATP => 9 Acetyl-CoA + AMP + 8 FADH2 + H+ + 8 Nicotinamide adenine dinucleotide -reduced + Diphosphate  (cytosol)

29. Fatty acid metabolism (octadecanoic acid; c18:1), EC 6.2.1.3, 1.3.99.3, 4.2.1.17, 1.1.1.35
   (9Z)-Octadecenoic acid + 8 NAD+ + 8 FAD + 9 CoA + ATP => 9 Acetyl-CoA + 8 Nicotinamide adenine dinucleotide -reduced + AMP + H+ + Diphosphate + 8 FADH2  (cytosol)

30. Fatty acid metabolism (nonadecanoic acid; c19:0), EC 6.2.1.3, 1.3.99.3, 4.2.1.17, 1.1.1.35
   8 NAD+ + ATP + 8 FAD + 9 CoA + nonadecanoic acid (C19:0) => 8 Nicotinamide adenine dinucleotide -reduced + 8 Acetyl-CoA + AMP + H+ + Diphosphate + Propanoyl-CoA + 8 FADH2  (cytosol)

31. Fatty acid metabolism (hexadecanoic acid; c16:1), EC 6.2.1.3, 1.3.99.3, 4.2.1.17, 1.1.1.35
   hexadecenoate (n-C16:1) + 7 FAD + ATP + 7 NAD+ + 8 CoA => 7 Nicotinamide adenine dinucleotide -reduced + Diphosphate + H+ + 7 FADH2 + AMP + 8 Acetyl-CoA  (cytosol)

32. Fatty acid metabolism (hexadecanoic acid; c16:0), EC 6.2.1.3, 1.3.99.3, 4.2.1.17, 1.1.1.35
   8 CoA + ATP + Hexadecanoate + 7 FAD + 7 NAD+ => 7 FADH2 + 8 Acetyl-CoA + Diphosphate + 7 Nicotinamide adenine dinucleotide -reduced + H+ + AMP  (cytosol)

33. Fatty acid metabolism (heptadecanoic acid; c17:0), EC 6.2.1.3, 1.3.99.3, 4.2.1.17, 1.1.1.35
   7 NAD+ + 8 CoA + heptadecanoic acid (C17:0) + ATP + 7 FAD => 7 FADH2 + Diphosphate + AMP + 7 Acetyl-CoA + H+ + 7 Nicotinamide adenine dinucleotide -reduced + Propanoyl-CoA  (cytosol)

34. Fatty acid metabolism (heptadecanoic acid; c17:1), EC 6.2.1.3, 1.3.99.3, 4.2.1.17, 1.1.1.35
   ATP + 7 NAD+ + 8 CoA + Heptadecenoic acid (C17:1) + 7 FAD => Diphosphate + 7 Acetyl-CoA + 7 Nicotinamide adenine dinucleotide -reduced + 7 FADH2 + Propanoyl-CoA + AMP + H+  (cytosol)

Genes: H16_B1757, H16_A3290, H16_A0184, H16_A3172, H16_A1720, H16_B0662, H16_A1713, H16_A0867, H16_A0868, H16_B0668, H16_A0872, H16_B0406, H16_B1369, H16_A0170, H16_A1445, H16_A1438, H16_A2148, H16_B0759, H16_B0380, H16_B0381, H16_A1528, H16_A1297, H16_A1887, H16_B1771, H16_A1888, H16_B1652, H16_A0602, H16_B0388, H16_B0724, H16_A1102, H16_A0282, H16_B1371, H16_B0850, H16_B0752, H16_A0172, H16_B0485, H16_A1971, H16_A2568, H16_A1223, H16_A2611